One subsystem of B_producta (DriesClose/Validation-PaRMMoSaHN), a genome-scale metabolic model of an organism or community that the file does not name: 33 reactions and 2 genes.

1. Butanoate:CoA ligase (AMP-forming), EC 6.2.1.2, 6.2.1.3
   ATP + CoA + Butyrate => PPi + H+ + AMP + Butyryl-CoA  (cytosol)
   Genes: OCPOBL_06055 or OCPOBL_27065

2. Palmitate:CoA ligase (AMP-forming), EC 6.2.1.2, 6.2.1.3
   ATP + CoA + Palmitate => PPi + H+ + AMP + Palmitoyl-CoA  (cytosol)
   Genes: OCPOBL_06055 or OCPOBL_27065

3. FACOAL140(ISO), EC 6.2.1.2, 6.2.1.3
   ATP + CoA + fa1 => PPi + AMP + fa1coa  (cytosol)
   Genes: OCPOBL_06055 or OCPOBL_27065

4. FACOAL150(anteiso), EC 6.2.1.2, 6.2.1.3
   ATP + CoA + fa4 => PPi + AMP + fa4coa  (cytosol)
   Genes: OCPOBL_06055 or OCPOBL_27065

5. FACOAL150(ISO), EC 6.2.1.2, 6.2.1.3
   ATP + CoA + fa3 => PPi + AMP + fa3coa  (cytosol)
   Genes: OCPOBL_06055 or OCPOBL_27065

6. FACOAL160(ISO), EC 6.2.1.2, 6.2.1.3
   ATP + CoA + fa6 => PPi + AMP + fa6coa  (cytosol)
   Genes: OCPOBL_06055 or OCPOBL_27065

7. FACOAL170(anteiso), EC 6.2.1.2, 6.2.1.3
   ATP + CoA + fa12 => PPi + AMP + fa12coa  (cytosol)
   Genes: OCPOBL_06055 or OCPOBL_27065

8. FACOAL170(ISO), EC 6.2.1.2, 6.2.1.3
   ATP + CoA + fa11 => PPi + AMP + fa11coa  (cytosol)
   Genes: OCPOBL_06055 or OCPOBL_27065

9. acyl-coenzyme A ligase, EC 6.2.1.2, 6.2.1.3
   ATP + CoA + Myristic acid => PPi + H+ + AMP + Myristoyl-CoA  (cytosol)
   Genes: OCPOBL_06055 or OCPOBL_27065

10. fatty-acid-CoA ligase (decanoate transport via vectoral Co-A coupling), EC 6.2.1.2, 6.2.1.3
   ATP [cytosol] + CoA [cytosol] + H+ [extracellular space] + Decanoate [extracellular space] => PPi [cytosol] + 2 H+ [cytosol] + AMP [cytosol] + Decanoyl-CoA [cytosol]
   Genes: OCPOBL_06055 or OCPOBL_27065

11. fatty-acid-CoA ligase (dodecanoate transport via vectoral Co-A coupling), EC 6.2.1.2, 6.2.1.3
   ATP [cytosol] + CoA [cytosol] + H+ [extracellular space] + ddca [extracellular space] => PPi [cytosol] + 2 H+ [cytosol] + AMP [cytosol] + Lauroyl-CoA [cytosol]
   Genes: OCPOBL_06055 or OCPOBL_27065

12. fatty-acid-CoA ligase (tetradecanoate transport via vectoral Co-A coupling), EC 6.2.1.2, 6.2.1.3
   ATP [cytosol] + CoA [cytosol] + H+ [extracellular space] + Myristic acid [extracellular space] => PPi [cytosol] + 2 H+ [cytosol] + AMP [cytosol] + Myristoyl-CoA [cytosol]
   Genes: OCPOBL_06055 or OCPOBL_27065

13. fatty-acid-CoA ligase (tetradecenoate transport via vectoral Co-A coupling), EC 6.2.1.2, 6.2.1.3
   ATP [cytosol] + CoA [cytosol] + H+ [extracellular space] + tetradecenoate [extracellular space] => PPi [cytosol] + H+ [cytosol] + AMP [cytosol] + Tetradecenoyl-CoA [cytosol]
   Genes: OCPOBL_06055 or OCPOBL_27065

14. fatty-acid-CoA ligase (hexadecanoate transport via vectoral Co-A coupling), EC 6.2.1.2, 6.2.1.3
   ATP [cytosol] + CoA [cytosol] + H+ [extracellular space] + Palmitate [extracellular space] => PPi [cytosol] + 2 H+ [cytosol] + AMP [cytosol] + Palmitoyl-CoA [cytosol]
   Genes: OCPOBL_06055 or OCPOBL_27065

15. fatty-acid-CoA ligase (hexadecenoate transport via vectoral Co-A coupling), EC 6.2.1.2, 6.2.1.3
   ATP [cytosol] + CoA [cytosol] + H+ [extracellular space] + hexadecenoate [extracellular space] => PPi [cytosol] + H+ [cytosol] + AMP [cytosol] + Hexadecenoyl-CoA [cytosol]
   Genes: OCPOBL_06055 or OCPOBL_27065

16. fatty-acid-CoA ligase (octadecanoate transport via vectoral Co-A coupling), EC 6.2.1.2, 6.2.1.3
   ATP [cytosol] + CoA [cytosol] + H+ [extracellular space] + ocdca [extracellular space] => PPi [cytosol] + 2 H+ [cytosol] + AMP [cytosol] + strcoa [cytosol]
   Genes: OCPOBL_06055 or OCPOBL_27065

17. fatty-acid-CoA ligase (octadecenoate transport via vectoral Co-A coupling), EC 6.2.1.2, 6.2.1.3
   ATP [cytosol] + CoA [cytosol] + H+ [extracellular space] + octadecenoate [extracellular space] => PPi [cytosol] + H+ [cytosol] + AMP [cytosol] + Octadecenoyl-CoA [cytosol]
   Genes: OCPOBL_06055 or OCPOBL_27065

18. fatty-acid-CoA ligase (hexanoate transport via vectoral Co-A coupling), EC 6.2.1.2, 6.2.1.3
   ATP [cytosol] + CoA [cytosol] + H+ [extracellular space] + Hexanoate [extracellular space] => PPi [cytosol] + 2 H+ [cytosol] + AMP [cytosol] + Hexanoyl-CoA [cytosol]
   Genes: OCPOBL_06055 or OCPOBL_27065

19. fatty-acid-CoA ligase (octanoate transport via vectoral Co-A coupling), EC 6.2.1.2, 6.2.1.3
   ATP [cytosol] + CoA [cytosol] + H+ [extracellular space] + octanoate [extracellular space] => PPi [cytosol] + 2 H+ [cytosol] + AMP [cytosol] + Octanoyl-CoA [cytosol]
   Genes: OCPOBL_06055 or OCPOBL_27065

20. octanoyl-CoA ligase, EC 6.2.1.2, 6.2.1.3
   ATP + CoA + octanoate => PPi + H+ + AMP + Octanoyl-CoA  (cytosol)
   Genes: OCPOBL_06055 or OCPOBL_27065

21. fatty-acid--CoA ligase (octadecynoate), EC 6.2.1.2, 6.2.1.3
   ATP + CoA + octadecynoate => PPi + AMP + Octadecynoyl-CoA  (cytosol)
   Genes: OCPOBL_06055 or OCPOBL_27065

22. acyl-coenzyme A ligase, EC 6.2.1.2, 6.2.1.3
   ATP + CoA + ocdca => PPi + H+ + AMP + strcoa  (cytosol)
   Genes: OCPOBL_06055 or OCPOBL_27065

23. acyl-coenzyme A ligase, EC 6.2.1.2, 6.2.1.3
   ATP + CoA + ddca => PPi + H+ + AMP + Lauroyl-CoA  (cytosol)
   Genes: OCPOBL_06055 or OCPOBL_27065

24. fatty-acid--CoA ligase (decanoate), peroxisomal, EC 6.2.1.2, 6.2.1.3
   ATP + CoA + Decanoate => PPi + H+ + AMP + Decanoyl-CoA  (cytosol)
   Genes: OCPOBL_06055 or OCPOBL_27065

25. fatty-acid--CoA ligase (Iso-C16:1), EC 6.2.1.2, 6.2.1.3
   ATP + CoA + Fatty acid (Iso-C16:1) <=> PPi + H+ + AMP + Iso-C16:1 CoA  (cytosol)
   Genes: OCPOBL_06055 or OCPOBL_27065

26. fatty-acid--CoA ligase (anteiso-C17:1), EC 6.2.1.2, 6.2.1.3
   ATP + CoA + Fatty acid (Anteiso-C17:1) <=> PPi + H+ + AMP + Anteiso-C17:1 CoA  (cytosol)
   Genes: OCPOBL_06055 or OCPOBL_27065

27. fatty-acid--CoA ligase (Iso-C17:1), EC 6.2.1.2, 6.2.1.3
   ATP + CoA + Fatty acid (Iso-C17:1) <=> PPi + H+ + AMP + Iso-C17:1 CoA  (cytosol)
   Genes: OCPOBL_06055 or OCPOBL_27065

28. fatty-acid--CoA ligase (Iso-C14:0), EC 6.2.1.2, 6.2.1.3
   ATP + CoA + fa1 => PPi + AMP + Iso-C14:0 CoA  (cytosol)
   Genes: OCPOBL_06055 or OCPOBL_27065

29. fatty-acid--CoA ligase (anteiso-C15:0), EC 6.2.1.2, 6.2.1.3
   ATP + CoA + fa4 => PPi + AMP + Anteiso-C15:0 CoA  (cytosol)
   Genes: OCPOBL_06055 or OCPOBL_27065

30. fatty-acid--CoA ligase (Iso-C15:0), EC 6.2.1.2, 6.2.1.3
   ATP + CoA + fa3 => PPi + AMP + Iso-C15:0 CoA  (cytosol)
   Genes: OCPOBL_06055 or OCPOBL_27065

31. fatty-acid--CoA ligase (Iso-C16:0), EC 6.2.1.2, 6.2.1.3
   ATP + CoA + fa6 => PPi + AMP + Iso-C16:0 CoA  (cytosol)
   Genes: OCPOBL_06055 or OCPOBL_27065

32. fatty-acid--CoA ligase (Iso-C17:0), EC 6.2.1.2, 6.2.1.3
   ATP + CoA + fa11 => PPi + AMP + Iso-C17:0 CoA  (cytosol)
   Genes: OCPOBL_06055 or OCPOBL_27065

33. acyl coa transferase (c18:1(c9)), EC 6.2.1.2, 6.2.1.3
   ATP + CoA + Oleate => PPi + H+ + AMP + cis-octadec-9-enoyl-coa  (cytosol)
   Genes: OCPOBL_06055 or OCPOBL_27065

Genes: OCPOBL_06055, OCPOBL_27065

Subsystem: alkane biosynthesis II